One subsystem of AGORA2 Romboutsia nov ERR1022466, a genome-scale metabolic model of Romboutsia nov ERR1022466, version 2.01: 22 reactions and 16 genes.

reaction | equation | compartment | EC | gene rule | PMID
Carbamoyl-Phosphate Synthase (Glutamine-Hydrolysing) | 2 ATP + L-glutamine + H2O + Bicarbonate => 2 ADP + Carbamoyl phosphate + L-glutamate + 2 H+ + phosphate | cytosol | 6.3.5.5 | ERR1022466.contigs.RAST.CDS.827 and ERR1022466.contigs.RAST.CDS.826 | -
aspartate carbamoyltransferase | L-aspartate + Carbamoyl phosphate => N-Carbamoyl-L-aspartate + H+ + phosphate | cytosol | 2.1.3.2 | ERR1022466.contigs.RAST.CDS.711 | -
Dihydroorotase | (S)-dihydroorotate + H2O <=> N-Carbamoyl-L-aspartate + H+ | cytosol | 3.5.2.3 | ERR1022466.contigs.RAST.CDS.710 | -
dihydoorotic acid dehydrogenase (quinone8) | (S)-dihydroorotate + Ubiquinone-8 => Orotate + Ubiquinol-8 | cytosol | 1.3.5.2 | ERR1022466.contigs.RAST.CDS.708 and ERR1022466.contigs.RAST.CDS.709 | -
Orotidine-5-phosphate pyrophosphate phosphoribosyltransferase | Orotate + 5-Phospho-alpha-D-ribose 1-diphosphate => Orotidine 5-phosphate + Diphosphate | cytosol | 2.4.2.10 | ERR1022466.contigs.RAST.CDS.707 | -
Orotidine-5-Phosphate Decarboxylase | H+ + Orotidine 5-phosphate => CO2 + UMP | cytosol | 4.1.1.23 | ERR1022466.contigs.RAST.CDS.825 | -
dihydroorotic acid (menaquinone-8) | (S)-dihydroorotate + Menaquinone 8 => Menaquinol 8 + Orotate | cytosol | 1.3.5.2 | ERR1022466.contigs.RAST.CDS.709 and ERR1022466.contigs.RAST.CDS.708 | -
Uridine Kinase (ATP:Uridine) | ATP + Uridine => ADP + H+ + UMP | cytosol | 2.7.1.213, 2.7.1.48 | ERR1022466.contigs.RAST.CDS.1467 or ERR1022466.contigs.RAST.CDS.1924 | -
cytidine kinase (dCTP:Cytidine) | Cytidine + dCTP => CMP + dCDP + H+ | cytosol | 2.7.1.48 | ERR1022466.contigs.RAST.CDS.1467 | -
cytidine kinase (dUTP:Cytidine) | Cytidine + dUTP => CMP + dUDP + H+ | cytosol | 2.7.1.48 | ERR1022466.contigs.RAST.CDS.1467 | -
cytidine kinase (dATP:Cytidine) | Cytidine + dATP => CMP + dADP + H+ | cytosol | 2.7.1.48 | ERR1022466.contigs.RAST.CDS.1467 | -
cytidine kinase (dGTP:Cytidine) | Cytidine + dGTP => CMP + dGDP + H+ | cytosol | 2.7.1.48 | ERR1022466.contigs.RAST.CDS.1467 | -
cytidine kinase (dTTP:Cytidine) | Cytidine + dTTP => CMP + dTDP + H+ | cytosol | 2.7.1.48 | ERR1022466.contigs.RAST.CDS.1467 | -
uridine kinase (GTP:Uridine) | GTP + Uridine => GDP + H+ + UMP | cytosol | 2.7.1.48 | ERR1022466.contigs.RAST.CDS.1467 or ERR1022466.contigs.RAST.CDS.1924 | -
uridine kinase (ITP:Uridine) | ITP(3-) + Uridine => H+ + IDP(3-) + UMP | cytosol | 2.7.1.48 | ERR1022466.contigs.RAST.CDS.1467 or ERR1022466.contigs.RAST.CDS.1924 | -
uridine kinase (UTP:Uridine) | Uridine + UTP => H+ + UDP + UMP | cytosol | 2.7.1.48 | ERR1022466.contigs.RAST.CDS.1467 | -
uridine kinase (dCTP:Uridine) | dCTP + Uridine => dCDP + H+ + UMP | cytosol | 2.7.1.48 | ERR1022466.contigs.RAST.CDS.1467 | -
uridine kinase (dUTP:Uridine) | dUTP + Uridine => dUDP + H+ + UMP | cytosol | 2.7.1.48 | ERR1022466.contigs.RAST.CDS.1467 | -
uridine kinase (dATP:Uridine) | dATP + Uridine => dADP + H+ + UMP | cytosol | 2.7.1.48 | ERR1022466.contigs.RAST.CDS.1467 | -
uridine kinase (dGTP:Uridine) | dGTP + Uridine => dGDP + H+ + UMP | cytosol | 2.7.1.48 | ERR1022466.contigs.RAST.CDS.1467 | -
uridine kinase (dTTP:Uridine) | dTTP + Uridine => dTDP + H+ + UMP | cytosol | 2.7.1.48 | ERR1022466.contigs.RAST.CDS.1467 | -
yUMP synthetase | alpha-D-Ribose 5-phosphate + uracil <=> H2O + Pseudouridine 5-phosphate | cytosol | 4.2.1.70 | ((ERR1022466.contigs.RAST.CDS.1878 or ERR1022466.contigs.RAST.CDS.136) and ERR1022466.contigs.RAST.CDS.992) or unknown genes and ERR1022466.contigs.RAST.CDS.1913 and ERR1022466.contigs.RAST.CDS.1389 and unknown gene and ERR1022466.contigs.RAST.CDS.3062) | -

Subsystem: Pyrimidine synthesis